Published model iRR1083: Glycine, serine, alanine, and threonine metabolism
Organism: Salmonella enterica subsp. enterica serovar Typhimurium str. LT2
1 reaction and 1 gene.
The model file names no subsystems; reactions are grouped by the subsystem or pathway that their identifiers have in BiGG, VMH, KEGG or MetaCyc, so a group may be only a fragment of its pathway.

reaction | equation | compartment | EC | gene rule | PMID
GHMT2: glycine hydroxymethyltransferase | L Serine + 5 6 7 8 Tetrahydrofolate -> Glycine + H2O + 5 10 Methylenetetrahydrofolate | cytosol | - | glyA | -